PS_utrecht_gapfilled_RCH2-sucrose (NJPBioInfoProjects/bf768_final_project_psimiae_database): Reactions with no subsystem
Organism: an organism or community that the file does not name
27 reactions and 12 genes.

- → DNA replication in the cytosol. DNA replication, encoded by PS417_22260 and PS417_25385.
- 0.200831 L-Aspartate + 0.135407 GTP + 0.0127143 TTP + 0.00280616 Riboflavin + DNA replication + 0.00280616 Cl- + 0.00280616 FMN + 0.00280616 FAD + 0.0193237 dGTP + 0.00280616 BIOT + 0.00280616 Sulfate + 0.00280616 Ca2+ + 0.00280616 ACP + 0.00280616 Pyridoxal phosphate + 0.00280616 NADP + 0.219088 L-Glutamine + 0.00280616 Cu2+ + 0.00280616 Ubiquinone-8 + 0.00280616 fe3 + 0.00280616 5-Methyltetrahydrofolate + 0.120677 L-Tyrosine + 0.00280616 Putrescine + 0.00280616 2-Demethylmenaquinone 8 + 0.0250106 Bactoprenyl diphosphate + 0.352233 L-Valine + 0.00280616 K+ + 0.00280616 GSH + 0.00280616 Tetrahydrofolate + Protein biosynthesis + 0.241799 L-Isoleucine + 0.0841036 CTP + 0.00280616 UDP-N-acetylglucosamine + 0.0250106 Peptidoglycan polymer (n subunits) + 0.0311453 phosphatidylethanolamine dioctadecanoyl + 0.285438 L-Lysine + 0.00280616 Calomide + 0.00280616 Menaquinone 8 + 0.127801 L-Methionine + 0.00280616 NAD + 0.00280616 Mg + 0.0193237 dCTP + 0.00280616 Siroheme + 0.0311453 Stearoylcardiolipin (B. subtilis) + 0.200831 L-Asparagine + 0.211073 L-Threonine + 0.179456 L-Serine + 0.00280616 Spermidine + 0.00280616 Co2+ + 0.50987 Glycine + 0.0250106 core oligosaccharide lipid A + 0.154519 L-Phenylalanine + 0.427934 L-Alanine + 0.184355 L-Proline + 0.0792636 L-Histidine + 0.00280616 Mn2+ + 0.246697 L-Arginine + 0.00280616 S-Adenosyl-L-methionine + 0.0761465 L-Cysteine + 0.00280616 TPP + 0.00280616 10-Formyltetrahydrofolate + 0.0311453 Phosphatidylglycerol dioctadecanoyl + 0.00280616 CoA + 40.1102 ATP + 0.219088 L-Glutamate + RNA transcription + 0.00280616 Fe2+ + 0.0127143 dATP + 0.00280616 Heme + 0.0908319 UTP + 35.5403 H2O + 0.375389 L-Leucine + 0.0472019 L-Tryptophan + 0.00280616 Zn2+ → 40 H+ + 0.484594 PPi + 0.0250106 Peptidoglycan polymer (n-1 subunits) + 40 ADP + 0.00280616 apo-ACP + Biomass + 39.9972 Phosphate + 0.00280616 Dimethylbenzimidazole + 0.00280616 Cobinamide in the cytosol. GramNegativeBiomass auto biomass, no gene assigned.
- Undecaprenyl-diphospho-N-acetylmuramoyl--N-acetylglucosamine-L-ala-D-glu-meso-2-6-diaminopimeloyl-D-ala-D-ala + Peptidoglycan polymer (n-1 subunits) → Bactoprenyl diphosphate + Peptidoglycan polymer (n subunits) in the cytosol. Peptidoglycan subunit synthesis, no gene assigned.
- → Protein biosynthesis in the cytosol. Protein biosynthesis, encoded by PS417_06295.
- hexadecanoyl-acp + Malonyl-acyl-carrierprotein- → CO2 + ACP + 3-Oxooctodecanoyl-ACP in the cytosol. 3-Oxooctodecanoyl-ACP:malonyl-[acyl-carrier-protein] C-acyltransferase (decarboxylating) (EC 2.3.1.0), encoded by PS417_02030 and PS417_02045 and PS417_08975 and PS417_21430 and PS417_20570 and PS417_13680 and PS417_02120.
- Myristoyl-CoA + ACP → CoA + Myristoyl-ACP in the cytosol. [Acyl-carrier-protein] acetyltransferase, no gene assigned.
- H2O + 5-Hydroxyisourate → CO2 + H+ + (R)-Allantoin in the cytosol. rxn04132, no gene assigned.
- H2O + 5-Hydroxyisourate → CO2 + H+ + Allantoin in the cytosol. rxn04133, no gene assigned.
- NH3 + Glyoxalate → H2O + Iminoglycine in the cytosol. RXN-13329, no gene assigned.
- Acetylphosphate + H2O + trdox + NH3 → Phosphate + H+ + Glycine + trdrd in the cytosol. acetyl-phosphate ammonia:thioredoxin disulfide oxidoreductase(glycine-forming) (EC 1.21.4.2), no gene assigned.
- Acetate + Glycine + 2 H+ + NADH → NAD + L-Threonine + H2O in the cytosol. Threonine dehydrogenase, no gene assigned.
- 2 2-Octaprenylphenol + O2 → 2 2-Octaprenyl-6-hydroxyphenol in the cytosol. 2-octaprenylphenol hydroxylase, no gene assigned.
- H2O + CO2 + ATP + AIR → 5'-Phosphoribosyl-4-carboxy-5-aminoimidazole + Phosphate + 2 H+ + ADP in the cytosol. phosphoribosylaminoimidazole carboxylase (ATP-dependent), no gene assigned.
- H+ + Oxaloacetate + NADH + NH3 → NAD + H2O + L-Aspartate in the cytosol. L-aspartate:NAD+ oxidoreductase (deaminating) (EC 1.4.1.21), no gene assigned.
- NH3 + L-Aspartate + ATP → L-Asparagine + H+ + Phosphate + ADP in the cytosol. L-Aspartate:ammonia ligase (ADP-forming) (EC 6.3.1.4), no gene assigned.
- D-fructose-6-phosphate + NH3 → D-Glucosamine1-phosphate + H2O in the cytosol. Glucosamine-6-phosphate deaminase, no gene assigned.
- 2 Phosphatidylglycerol dioctadecanoyl → Stearoylcardiolipin (B. subtilis) + Glycerol in the cytosol. stearoyl-cardiolipin synthase, no gene assigned.
- Hexadecenoyl-ACP + NADH + H+ → Palmitoyl-ACP + NAD in the cytosol. Hexadecanoyl-[acyl-carrier protein]:malonyl-CoA  C-acyltransferase, no gene assigned.
- all-trans-Heptaprenyl diphosphate + Isopentenyldiphosphate → PPi + Farnesylfarnesylgeraniol + H+ in the cytosol. rxn12008 (EC 2.5.1.-), no gene assigned.
- CoA + Pyruvate + Oxidizedferredoxin → CO2 + Acetyl-CoA + Reducedferredoxin + H+ in the cytosol. pyruvate ferredoxin oxidoreductase (EC 1.2.7.1), no gene assigned.
- Acetyl-CoA + CO2 + H2O + ATP → ADP + Phosphate + Malonyl-CoA + 2 H+ in the cytosol. acetyl-CoA carboxylase carboxyl transferase subunit alpha, no gene assigned.
- L-Alanine + Acetyl-CoA → 2-Amino-4-oxopentanoate + CoA in the cytosol. rxn00281 (EC 2.3.1.-), no gene assigned.
- 6 H+ + 3 Reducedferredoxin + Sulfite → H2S + 3 Oxidizedferredoxin + 3 H2O in the cytosol. sulphite reductase (EC 1.8.7.1), no gene assigned.
- H2O + 2 ATP + 2 L-Glutamine + Hydrogenobyrinate → 2 ADP + PPi + 2 L-Glutamate + H+ + Hydrogenobyrinate diamide in the cytosol. Hydrogenobyrinate  <=> Hydrogenobyrinate a,c diamide, encoded by PS417_19700 and PS417_20060.
- Pyruvate + L-Glutamate + H+ + ABEE → Chorismate + L-Glutamine in the cytosol. para-aminobenzoate synthetase component II, no gene assigned.
- H+ + S-Adenosyl-homocysteine + 5-Methyltetrahydropteroyltri-L-glutamate → S-Adenosyl-L-methionine + Tetrahydropteroyltri-L-glutamate in the cytosol. Methyltransferase (EC 2.1.1.-), no gene assigned.
- Tetrahydropteroyltri-L-glutamate + H+ + NADH + L-Serine → Glycine + 5-Methyltetrahydropteroyltri-L-glutamate + NAD + H2O in the cytosol. 5-methyltetrahydropteroyltri-l-glutamate synthesis, no gene assigned.

Genes: PS417_22260, PS417_25385, PS417_06295, PS417_02030, PS417_02045, PS417_08975, PS417_21430, PS417_20570, PS417_13680, PS417_02120, PS417_19700, PS417_20060